One subsystem of 1207470.4 (emmamglass/Bacterial_Pathogens_GENRE_Database), a genome-scale metabolic model of Streptococcus pyogenes M1 476: 3 reactions and 3 genes.
The model file names no subsystems; reactions are grouped by the subsystem or pathway that their identifiers have in BiGG, VMH, KEGG or MetaCyc, so a group may be only a fragment of its pathway.
Gene identifiers with a prefix, such as spy:SPy_1640, appear to be sequence matches in KEGG and can belong to other species.

reaction | equation | compartment | EC | gene rule | PMID
3-Hydroxybutanoate:Nad+ Oxidoreductase, Glyoxysome | (R)-3-Hydroxybutanoate + NAD <-> NADH + H+ + Acetoacetate | cytosol | 1.1.1.30 | spy:SPy_1640 | -
Succinyl-Coa:Acetoacetate Coa-Transferase | Acetoacetate + Succinyl-CoA <-> Succinate + Acetoacetyl-CoA | cytosol | 2.8.3.5 | bfv:C628_06315 | -
Hydroxymethylglutaryl Coa Synthase, Mitochondrial | H2O + Acetyl-CoA + Acetoacetyl-CoA -> CoA + H+ + HMG-CoA | cytosol | 2.3.3.10, 4.1.3.5 | spy:SPy_0881 | -

Genes: spy:SPy_0881, spy:SPy_1640, bfv:C628_06315

Subsystem: Synthesis and degradation of ketone bodies